Cardiolipin Biosynthesis CL(18:2(9Z,12Z)/22:5(4Z,7Z,10Z,13Z,16Z)/18:4(6Z,9Z,12Z,15Z)/20:5(5Z,8Z,11Z,14Z,17Z)) (SMP0218585)

Organism: Homo sapiens
Category: Metabolite Pathway / Metabolic

Summary
Cardiolipin (CL) is an important component of the inner mitochondrial membrane where it constitutes about 20% of the total lipid composition. It is essential for the optimal function of numerous enzymes that are involved in mitochondrial energy metabolism (Wikipedia). Cardiolipin biosynthesis occurs mainly in the mitochondria, but there also exists an alternative synthesis route for CDP-diacylglycerol that takes place in the endoplasmic reticulum. This second route may supplement this pathway. All membrane-localized enzymes are coloured dark green in the image. First, dihydroxyacetone phosphate (or glycerone phosphate) from glycolysis is used by the cytosolic enzyme glycerol-3-phosphate dehydrogenase [NAD(+)] to synthesize sn-glycerol 3-phosphate. Second, the mitochondrial outer membrane enzyme glycerol-3-phosphate acyltransferase esterifies an acyl-group to the sn-1 position of sn-glycerol 3-phosphate to form 1-acyl-sn-glycerol 3-phosphate (lysophosphatidic acid or LPA). Third, the enzyme 1-acyl-sn-glycerol-3-phosphate acyltransferase converts LPA into phosphatidic acid (PA or 1,2-diacyl-sn-glycerol 3-phosphate) by esterifying an acyl-group to the sn-2 position of the glycerol backbone. PA is then transferred to the inner mitochondrial membrane to continue cardiolipin synthesis. Fourth, magnesium-dependent phosphatidate cytidylyltransferase catalyzes the conversion of PA into CDP-diacylglycerol. Fifth, CDP-diacylglycerol--glycerol-3-phosphate 3-phosphatidyltransferase synthesizes phosphatidylglycerophosphate (PGP). Sixth, phosphatidylglycerophosphatase and protein-tyrosine phosphatase dephosphorylates PGP to form phosphatidylglycerol (PG). Last, cardiolipin synthase catalyzes the synthesis of cardiolipin by transferring a phosphatidyl group from a second CDP-diacylglycerol to PG. It requires a divalent metal cation cofactor.

References
PMID 16678169, PMID 21173190, PMID 22409430, PMID 16460752, PMID 24549054, PMID 7772607, PMID 14702039, PMID 17974005